Model Exported from COBRA Toolbox (emilpaulitz/PCM): Reactions with no subsystem (part 3 of 3)
Organism: Arabidopsis thaliana
805 reactions and 645 genes.

reaction | equation | compartment | EC | gene rule | PMID
usage_prot_Q8L743 | prot_pool => prot_Q8L743 | chloroplast | - | G6PD3 | -
usage_prot_Q8L762 | prot_pool => prot_Q8L762 | chloroplast | - | BAM6 | -
usage_prot_Q8L785 | prot_pool => prot_Q8L785 | chloroplast | - | EDD1 | -
usage_prot_Q8L7R2 | prot_pool => prot_Q8L7R2 | chloroplast | - | HSK | -
usage_prot_Q8LAH8 | prot_pool => prot_Q8LAH8 | chloroplast | - | AT4G23900 | -
usage_prot_Q8LB01 | prot_pool => prot_Q8LB01 | chloroplast | - | AT3G59890 | -
usage_prot_Q8LCA1 | prot_pool => prot_Q8LCA1 | chloroplast | - | PSI-P | -
usage_prot_Q8LCE1 | prot_pool => prot_Q8LCE1 | chloroplast | - | GSR2 | -
usage_prot_Q8LDU4 | prot_pool => prot_Q8LDU4 | chloroplast | - | ACD2 | -
usage_prot_Q8LE52 | prot_pool => prot_Q8LE52 | chloroplast | - | DHAR3 | -
usage_prot_Q8LEU3 | prot_pool => prot_Q8LEU3 | chloroplast | - | NOL | -
usage_prot_Q8LPI9 | prot_pool => prot_Q8LPI9 | chloroplast | - | PAI3 | -
usage_prot_Q8LPJ5 | prot_pool => prot_Q8LPJ5 | chloroplast | - | AT5G14590 | -
usage_prot_Q8LPN3 | prot_pool => prot_Q8LPN3 | chloroplast | - | emb1997 | -
usage_prot_Q8RUF8 | prot_pool => prot_Q8RUF8 | chloroplast | - | AT5G12040 | -
usage_prot_Q8RWT8 | prot_pool => prot_Q8RWT8 | chloroplast | - | SRS | -
usage_prot_Q8RWV0 | prot_pool => prot_Q8RWV0 | chloroplast | - | AT3G60750 | -
usage_prot_Q8RX72 | prot_pool => prot_Q8RX72 | chloroplast | - | AT4G30910 | -
usage_prot_Q8RXD9 | prot_pool => prot_Q8RXD9 | chloroplast | - | DPE2 | -
usage_prot_Q8RXE9 | prot_pool => prot_Q8RXE9 | chloroplast | - | OVA4 | -
usage_prot_Q8RXK8 | prot_pool => prot_Q8RXK8 | chloroplast | - | OVA2 | -
usage_prot_Q8RXS1 | prot_pool => prot_Q8RXS1 | chloroplast | - | PnsB4 | -
usage_prot_Q8RY94 | prot_pool => prot_Q8RY94 | chloroplast | - | AT4G18440 | -
usage_prot_Q8RYE9 | prot_pool => prot_Q8RYE9 | chloroplast | - | AT2G33255 | -
usage_prot_Q8S4F6 | prot_pool => prot_Q8S4F6 | chloroplast | - | SQD2 | -
usage_prot_Q8S948 | prot_pool => prot_Q8S948 | chloroplast | - | SPS1 | -
usage_prot_Q8S9J1 | prot_pool => prot_Q8S9J1 | chloroplast | - | HEMG2 | -
usage_prot_Q8VWJ1 | prot_pool => prot_Q8VWJ1 | chloroplast | - | HPT1 | -
usage_prot_Q8VY26 | prot_pool => prot_Q8VY26 | chloroplast | - | CCD8 | -
usage_prot_Q8VY77 | prot_pool => prot_Q8VY77 | chloroplast | - | AT1G27695 | -
usage_prot_Q8VYJ1 | prot_pool => prot_Q8VYJ1 | chloroplast | - | AAE14 | -
usage_prot_Q8VYL1 | prot_pool => prot_Q8VYL1 | chloroplast | - | AT5G35170 | -
usage_prot_Q8VYN6 | prot_pool => prot_Q8VYN6 | chloroplast | - | PFK5 | -
R01843_EXP_1: ATP:Sedoheptulose 7-phosphate 1-phosphotransferase | Adenosine 5-triphosphate + Sedoheptulose 7-phosphate + 0.0456077 prot_Q8VYN6 => Adenosine 5-diphosphate + H+, proton + Sedoheptulose 1,7-bisphosphate | chloroplast | 2.7.1.11 | PFK5 | -
usage_prot_Q8VYV7 | prot_pool => prot_Q8VYV7 | chloroplast | - | AT5G66120 | -
usage_prot_Q8VYW2 | prot_pool => prot_Q8VYW2 | chloroplast | - | BMY3 | -
usage_prot_Q8VZB1 | prot_pool => prot_Q8VZB1 | chloroplast | - | EMB2799 | -
usage_prot_Q8VZC3 | prot_pool => prot_Q8VZC3 | chloroplast | - | ALDH12A1 | -
usage_prot_Q8VZR0 | prot_pool => prot_Q8VZR0 | chloroplast | - | AT5G08340 | -
usage_prot_Q8W033 | prot_pool => prot_Q8W033 | chloroplast | - | ALDH3I1 | -
usage_prot_Q8W1S1 | prot_pool => prot_Q8W1S1 | chloroplast | - | DGD2 | -
usage_prot_Q8W493 | prot_pool => prot_Q8W493 | chloroplast | - | FNR2 | -
usage_prot_Q8W593 | prot_pool => prot_Q8W593 | chloroplast | - | AT1G67280 | -
usage_prot_Q93V66 | prot_pool => prot_Q93V66 | chloroplast | - | AT3G57280 | -
usage_prot_Q93WC9 | prot_pool => prot_Q93WC9 | chloroplast | - | IPT3 | -
usage_prot_Q93WX6 | prot_pool => prot_Q93WX6 | chloroplast | - | CPNIFS | -
R11528: L-cysteine:sulfur-acceptor sulfurtransferase | Cysteine + [Protein]-L-cysteine + 0.934907 prot_Q93WX6 => L-Alanine + [Protein]-S-sulfanyl-L-cysteine | chloroplast | 2.8.1.7 | CPNIFS | -
R11528_REV: L-cysteine:sulfur-acceptor sulfurtransferase (reversible) | L-Alanine + [Protein]-S-sulfanyl-L-cysteine + 0.934907 prot_Q93WX6 => Cysteine + [Protein]-L-cysteine | chloroplast | 2.8.1.7 | CPNIFS | -
R11529: [enzyme]-S-sulfanylcysteine:sulfur-acceptor sulfurtransferase | [Protein]-L-cysteine + [Enzyme]-S-sulfanylcysteine + 0.934907 prot_Q93WX6 => [Enzyme]-cysteine + [Protein]-S-sulfanyl-L-cysteine | chloroplast | 2.8.1.7 | CPNIFS | -
R11529_REV: [enzyme]-S-sulfanylcysteine:sulfur-acceptor sulfurtransferase (reversible) | [Enzyme]-cysteine + [Protein]-S-sulfanyl-L-cysteine + 0.934907 prot_Q93WX6 => [Protein]-L-cysteine + [Enzyme]-S-sulfanylcysteine | chloroplast | 2.8.1.7 | CPNIFS | -
R12689 | Mercaptopyruvate + [Protein]-L-cysteine + 0.306794 prot_standard => Pyruvate + H+, proton + [Protein]-S-sulfanyl-L-cysteine | chloroplast | 2.8.1.2 | - | -
usage_prot_Q93Y07 | prot_pool => prot_Q93Y07 | chloroplast | - | SFR2 | -
usage_prot_Q93Z53 | prot_pool => prot_Q93Z53 | chloroplast | - | PKp3 | -
usage_prot_Q93Z66 | prot_pool => prot_Q93Z66 | chloroplast | - | PRS3 | -
usage_prot_Q93Z70 | prot_pool => prot_Q93Z70 | chloroplast | - | AT2G19940 | -
usage_prot_Q93Z96 | prot_pool => prot_Q93Z96 | chloroplast | - | hemf2 | -
usage_prot_Q93ZA0 | prot_pool => prot_Q93ZA0 | chloroplast | - | NYC1 | -
usage_prot_Q93ZB6 | prot_pool => prot_Q93ZB6 | chloroplast | - | HEME1 | -
usage_prot_Q93ZC5 | prot_pool => prot_Q93ZC5 | chloroplast | - | AOC4 | -
usage_prot_Q93ZN9 | prot_pool => prot_Q93ZN9 | chloroplast | - | AGD2 | -
usage_prot_Q93ZW0 | prot_pool => prot_Q93ZW0 | chloroplast | - | G6PD4 | -
usage_prot_Q944B6 | prot_pool => prot_Q944B6 | chloroplast | - | AT5G34930 | -
usage_prot_Q944G9 | prot_pool => prot_Q944G9 | chloroplast | - | FBA2 | -
usage_prot_Q944I4 | prot_pool => prot_Q944I4 | chloroplast | - | AT1G80380 | -
usage_prot_Q944P7 | prot_pool => prot_Q944P7 | chloroplast | - | LAP2 | -
usage_prot_Q949Q0 | prot_pool => prot_Q949Q0 | chloroplast | - | GLY1 | -
usage_prot_Q949Q5 | prot_pool => prot_Q949Q5 | chloroplast | - | PSAO | -
usage_prot_Q949X0 | prot_pool => prot_Q949X0 | chloroplast | - | FAD5 | -
usage_prot_Q949X7 | prot_pool => prot_Q949X7 | chloroplast | - | AT3G14390 | -
usage_prot_Q94A03 | prot_pool => prot_Q94A03 | chloroplast | - | CDS4 | -
usage_prot_Q94A28 | prot_pool => prot_Q94A28 | chloroplast | - | ACO2 | -
usage_prot_Q94A41 | prot_pool => prot_Q94A41 | chloroplast | - | AMY3 | -
usage_prot_Q94A82 | prot_pool => prot_Q94A82 | chloroplast | - | NUDX19 | -
usage_prot_Q94A94 | prot_pool => prot_Q94A94 | chloroplast | - | AT5G11880 | -
usage_prot_Q94AF2 | prot_pool => prot_Q94AF2 | chloroplast | - | AT5G19150 | -
usage_prot_Q94AG6 | prot_pool => prot_Q94AG6 | chloroplast | - | SAMC1 | -
usage_prot_Q94AR8 | prot_pool => prot_Q94AR8 | chloroplast | - | IIL1 | -
usage_prot_Q94AY1 | prot_pool => prot_Q94AY1 | chloroplast | - | AO | -
usage_prot_Q94B35 | prot_pool => prot_Q94B35 | chloroplast | - | HDR | -
usage_prot_Q94B78 | prot_pool => prot_Q94B78 | chloroplast | - | GLDP1 | -
usage_prot_Q94CE3 | prot_pool => prot_Q94CE3 | chloroplast | - | BCA5 | -
usage_prot_Q94F00 | prot_pool => prot_Q94F00 | chloroplast | - | IMPL1 | -
usage_prot_Q94FY7 | prot_pool => prot_Q94FY7 | chloroplast | - | VTE1 | -
usage_prot_Q94ID2 | prot_pool => prot_Q94ID2 | chloroplast | - | IPT5 | -
usage_prot_Q94ID3 | prot_pool => prot_Q94ID3 | chloroplast | - | IPT1 | -
usage_prot_Q94JM2 | prot_pool => prot_Q94JM2 | chloroplast | - | AT3G06200 | -
usage_prot_Q94JQ3 | prot_pool => prot_Q94JQ3 | chloroplast | - | SHM3 | -
usage_prot_Q95695 | prot_pool => prot_Q95695 | chloroplast | - | ndhG | -
usage_prot_Q96242 | prot_pool => prot_Q96242 | chloroplast | - | AOS | -
usage_prot_Q96255 | prot_pool => prot_Q96255 | chloroplast | - | PSAT | -
usage_prot_Q96529 | prot_pool => prot_Q96529 | chloroplast | - | ADSS | -
usage_prot_Q9ASS6 | prot_pool => prot_Q9ASS6 | chloroplast | - | Pnsl5 | -
usage_prot_Q9AT00 | prot_pool => prot_Q9AT00 | chloroplast | - | ABCI13 | -
usage_prot_Q9C524 | prot_pool => prot_Q9C524 | chloroplast | - | AT1G66430 | -
usage_prot_Q9C550 | prot_pool => prot_Q9C550 | chloroplast | - | IMS1 | -
usage_prot_Q9C5U8 | prot_pool => prot_Q9C5U8 | chloroplast | - | HDH | -
usage_prot_Q9C5W3 | prot_pool => prot_Q9C5W3 | chloroplast | - | NADK2 | -
usage_prot_Q9C666 | prot_pool => prot_Q9C666 | chloroplast | - | AT1G26220 | -
usage_prot_Q9C6L1 | prot_pool => prot_Q9C6L1 | chloroplast | - | IPT6 | -
usage_prot_Q9C6Z3 | prot_pool => prot_Q9C6Z3 | chloroplast | - | PDH-E1 BETA | -
usage_prot_Q9C8P0 | prot_pool => prot_Q9C8P0 | chloroplast | - | EMB3003 | -
usage_prot_Q9C9C4 | prot_pool => prot_Q9C9C4 | chloroplast | - | ENO1 | -
usage_prot_Q9C9L4 | prot_pool => prot_Q9C9L4 | chloroplast | - | HO3 | -
usage_prot_Q9C9P4 | prot_pool => prot_Q9C9P4 | chloroplast | - | FAB1 | -
usage_prot_Q9CA67 | prot_pool => prot_Q9CA67 | chloroplast | - | AT1G74470 | -
usage_prot_Q9CA83 | prot_pool => prot_Q9CA83 | chloroplast | - | NADP-ME4 | -
usage_prot_Q9CAC5 | prot_pool => prot_Q9CAC5 | chloroplast | - | NdhL | -
usage_prot_Q9CAG3 | prot_pool => prot_Q9CAG3 | chloroplast | - | LOX6 | -
usage_prot_Q9CAK8 | prot_pool => prot_Q9CAK8 | chloroplast | - | ISPF | -
usage_prot_Q9CAP8 | prot_pool => prot_Q9CAP8 | chloroplast | - | LACS9 | -
usage_prot_Q9FE37 | prot_pool => prot_Q9FE37 | chloroplast | - | AT1G24909 | -
usage_prot_Q9FEA2 | prot_pool => prot_Q9FEA2 | chloroplast | - | ERS | -
usage_prot_Q9FFC7 | prot_pool => prot_Q9FFC7 | chloroplast | - | EMB1030 | -
usage_prot_Q9FFR3 | prot_pool => prot_Q9FFR3 | chloroplast | - | AT5G41670 | -
usage_prot_Q9FFZ1 | prot_pool => prot_Q9FFZ1 | chloroplast | - | PPH | -
usage_prot_Q9FG67 | prot_pool => prot_Q9FG67 | chloroplast | - | MAM1 | -
usage_prot_Q9FG89 | prot_pool => prot_Q9FG89 | chloroplast | - | PnsB5 | -
usage_prot_Q9FGC7 | prot_pool => prot_Q9FGC7 | chloroplast | - | ABA1 | -
usage_prot_Q9FGS4 | prot_pool => prot_Q9FGS4 | chloroplast | - | QS | -
usage_prot_Q9FI13 | prot_pool => prot_Q9FI13 | chloroplast | - | AT5G44520 | -
usage_prot_Q9FJM5 | prot_pool => prot_Q9FJM5 | chloroplast | - | AT5G57890 | -
usage_prot_Q9FK50 | prot_pool => prot_Q9FK50 | chloroplast | - | AT5G18210 | -
usage_prot_Q9FK88 | prot_pool => prot_Q9FK88 | chloroplast | - | INV-E | -
usage_prot_Q9FKG3 | prot_pool => prot_Q9FKG3 | chloroplast | - | PFK4 | -
R01843_EXP_2: ATP:Sedoheptulose 7-phosphate 1-phosphotransferase | Adenosine 5-triphosphate + Sedoheptulose 7-phosphate + 0.0454925 prot_Q9FKG3 => Adenosine 5-diphosphate + H+, proton + Sedoheptulose 1,7-bisphosphate | chloroplast | 2.7.1.11 | PFK4 | -
usage_prot_Q9FKS0 | prot_pool => prot_Q9FKS0 | chloroplast | - | UK/UPRT1 | -
usage_prot_Q9FKW6 | prot_pool => prot_Q9FKW6 | chloroplast | - | FNR1 | -
usage_prot_Q9FLW9 | prot_pool => prot_Q9FLW9 | chloroplast | - | PKP-BETA1 | -
usage_prot_Q9FMD9 | prot_pool => prot_Q9FMD9 | chloroplast | - | GLN1;4 | -
usage_prot_Q9FMT1 | prot_pool => prot_Q9FMT1 | chloroplast | - | IMD1 | -
usage_prot_Q9FMX0 | prot_pool => prot_Q9FMX0 | chloroplast | - | FSD3 | -
usage_prot_Q9FN41 | prot_pool => prot_Q9FN41 | chloroplast | - | AT5G53850 | -
usage_prot_Q9FN52 | prot_pool => prot_Q9FN52 | chloroplast | - | IMS2 | -
usage_prot_Q9FNB0 | prot_pool => prot_Q9FNB0 | chloroplast | - | GUN5 | -
usage_prot_Q9FNF2 | prot_pool => prot_Q9FNF2 | chloroplast | - | SS1 | -
usage_prot_Q9FNJ8 | prot_pool => prot_Q9FNJ8 | chloroplast | - | ADT5 | -
usage_prot_Q9FNX8 | prot_pool => prot_Q9FNX8 | chloroplast | - | LOX4 | -
usage_prot_Q9FVC8 | prot_pool => prot_Q9FVC8 | chloroplast | - | DHDPS2 | -
usage_prot_Q9FXK1 | prot_pool => prot_Q9FXK1 | chloroplast | - | AT1G24807 | -
usage_prot_Q9FY99 | prot_pool => prot_Q9FY99 | chloroplast | - | G6PD2 | -
usage_prot_Q9FYA6 | prot_pool => prot_Q9FYA6 | chloroplast | - | ATBCAT-5 | -
usage_prot_Q9FYC2 | prot_pool => prot_Q9FYC2 | chloroplast | - | ACD1 | -
usage_prot_Q9FYR6 | prot_pool => prot_Q9FYR6 | chloroplast | - | OVA6 | -
usage_prot_Q9FZ42 | prot_pool => prot_Q9FZ42 | chloroplast | - | AT1G54870 | -
usage_prot_Q9FZG4 | prot_pool => prot_Q9FZG4 | chloroplast | - | HXK3 | -
usage_prot_Q9LD43 | prot_pool => prot_Q9LD43 | chloroplast | - | CAC3 | -
usage_prot_Q9LD57 | prot_pool => prot_Q9LD57 | chloroplast | - | PGK1 | -
usage_prot_Q9LDD5 | prot_pool => prot_Q9LDD5 | chloroplast | - | AT4G11570 | -
usage_prot_Q9LDV4 | prot_pool => prot_Q9LDV4 | chloroplast | - | ALAAT2 | -
usage_prot_Q9LEU8 | prot_pool => prot_Q9LEU8 | chloroplast | - | AT5G10920 | -
usage_prot_Q9LF04 | prot_pool => prot_Q9LF04 | chloroplast | - | AT5G16240 | -
usage_prot_Q9LF05 | prot_pool => prot_Q9LF05 | chloroplast | - | AT5G16230 | -
usage_prot_Q9LFG2 | prot_pool => prot_Q9LFG2 | chloroplast | - | AT3G53580 | -
usage_prot_Q9LHR4 | prot_pool => prot_Q9LHR4 | chloroplast | - | AT3G32040 | -
usage_prot_Q9LI77 | prot_pool => prot_Q9LI77 | chloroplast | - | AT3G25660 | -
usage_prot_Q9LIA0 | prot_pool => prot_Q9LIA0 | chloroplast | - | AT3G29430 | -
usage_prot_Q9LIK0 | prot_pool => prot_Q9LIK0 | chloroplast | - | PKP-ALPHA | -
usage_prot_Q9LIK9 | prot_pool => prot_Q9LIK9 | chloroplast | - | APS1 | -
usage_prot_Q9LIR4 | prot_pool => prot_Q9LIR4 | chloroplast | - | AT3G23940 | -
usage_prot_Q9LIR6 | prot_pool => prot_Q9LIR6 | chloroplast | - | BAM1 | -
usage_prot_Q9LJE2 | prot_pool => prot_Q9LJE2 | chloroplast | - | OVA5 | -
usage_prot_Q9LJL4 | prot_pool => prot_Q9LJL4 | chloroplast | - | IPT8 | -
usage_prot_Q9LK34 | prot_pool => prot_Q9LK34 | chloroplast | - | UKL2 | -
usage_prot_Q9LK39 | prot_pool => prot_Q9LK39 | chloroplast | - | AAE16 | -
usage_prot_Q9LLC1 | prot_pool => prot_Q9LLC1 | chloroplast | - | BCCP2 | -
usage_prot_Q9LM13 | prot_pool => prot_Q9LM13 | chloroplast | - | AT1G22170 | -
usage_prot_Q9LMR3 | prot_pool => prot_Q9LMR3 | chloroplast | - | AT1G15710 | -
usage_prot_Q9LNR3 | prot_pool => prot_Q9LNR3 | chloroplast | - | LOX3 | -
usage_prot_Q9LPR4 | prot_pool => prot_Q9LPR4 | chloroplast | - | MAML-4 | -
usage_prot_Q9LPW0 | prot_pool => prot_Q9LPW0 | chloroplast | - | GAPA-2 | -
usage_prot_Q9LQC0 | prot_pool => prot_Q9LQC0 | chloroplast | - | HO4 | -
usage_prot_Q9LQL0 | prot_pool => prot_Q9LQL0 | chloroplast | - | AT1G32470 | -
usage_prot_Q9LR30 | prot_pool => prot_Q9LR30 | chloroplast | - | GGT1 | -
usage_prot_Q9LR75 | prot_pool => prot_Q9LR75 | chloroplast | - | LIN2 | -
usage_prot_Q9LRR0 | prot_pool => prot_Q9LRR0 | chloroplast | - | AT3G14510 | -
usage_prot_Q9LRR7 | prot_pool => prot_Q9LRR7 | chloroplast | - | NCED3 | -
usage_prot_Q9LRZ5 | prot_pool => prot_Q9LRZ5 | chloroplast | - | PLDP1 | -
usage_prot_Q9LS01 | prot_pool => prot_Q9LS01 | chloroplast | - | AOC3 | -
usage_prot_Q9LS02 | prot_pool => prot_Q9LS02 | chloroplast | - | AOC2 | -
usage_prot_Q9LS03 | prot_pool => prot_Q9LS03 | chloroplast | - | AOC1 | -
usage_prot_Q9LSA9 | prot_pool => prot_Q9LSA9 | chloroplast | - | AT3G18680 | -
usage_prot_Q9LT69 | prot_pool => prot_Q9LT69 | chloroplast | - | AT3G19480 | -
usage_prot_Q9LTG0 | prot_pool => prot_Q9LTG0 | chloroplast | - | BETA-OHASE 2 | -
usage_prot_Q9LTR2 | prot_pool => prot_Q9LTR2 | chloroplast | - | ABCI15 | -
usage_prot_Q9LTX3 | prot_pool => prot_Q9LTX3 | chloroplast | - | PPOX | -
usage_prot_Q9LU21 | prot_pool => prot_Q9LU21 | chloroplast | - | PnsB3 | -
usage_prot_Q9LUD9 | prot_pool => prot_Q9LUD9 | chloroplast | - | GGPS3 | -
usage_prot_Q9LUE1 | prot_pool => prot_Q9LUE1 | chloroplast | - | AT3G14530 | -
usage_prot_Q9LV03 | prot_pool => prot_Q9LV03 | chloroplast | - | GLT1 | -
usage_prot_Q9LV91 | prot_pool => prot_Q9LV91 | chloroplast | - | DPE1 | -
usage_prot_Q9LVI8 | prot_pool => prot_Q9LVI8 | chloroplast | - | GLN1.3 | -
usage_prot_Q9LVI9 | prot_pool => prot_Q9LVI9 | chloroplast | - | PYD1 | -
usage_prot_Q9LVJ3 | prot_pool => prot_Q9LVJ3 | chloroplast | - | RSH2 | -
usage_prot_Q9LVM2 | prot_pool => prot_Q9LVM2 | chloroplast | - | NdhN | -
usage_prot_Q9LVW7 | prot_pool => prot_Q9LVW7 | chloroplast | - | CARA | -
usage_prot_Q9LVZ3 | prot_pool => prot_Q9LVZ3 | chloroplast | - | AT3G15870 | -
usage_prot_Q9LW26 | prot_pool => prot_Q9LW26 | chloroplast | - | PES2 | -
usage_prot_Q9LX13 | prot_pool => prot_Q9LX13 | chloroplast | - | AT5G10160 | -
usage_prot_Q9LX78 | prot_pool => prot_Q9LX78 | chloroplast | - | AT3G46170 | -
usage_prot_Q9LXC9 | prot_pool => prot_Q9LXC9 | chloroplast | - | PPa6 | -
usage_prot_Q9LXR9 | prot_pool => prot_Q9LXR9 | chloroplast | - | AT3G58830 | -
usage_prot_Q9LY74 | prot_pool => prot_Q9LY74 | chloroplast | - | APG1 | -
usage_prot_Q9LYN2 | prot_pool => prot_Q9LYN2 | chloroplast | - | FER3 | -
usage_prot_Q9LYR4 | prot_pool => prot_Q9LYR4 | chloroplast | - | TRA2 | -
usage_prot_Q9LYU8 | prot_pool => prot_Q9LYU8 | chloroplast | - | AK-LYS1 | -
usage_prot_Q9LZ66 | prot_pool => prot_Q9LZ66 | chloroplast | - | SIR | -
usage_prot_Q9LZD0 | prot_pool => prot_Q9LZD0 | chloroplast | - | NCS1 | -
usage_prot_Q9LZX6 | prot_pool => prot_Q9LZX6 | chloroplast | - | DHDPS1 | -
usage_prot_Q9M001 | prot_pool => prot_Q9M001 | chloroplast | - | CDS5 | -
usage_prot_Q9M1D3 | prot_pool => prot_Q9M1D3 | chloroplast | - | CSY5 | -
usage_prot_Q9M2T9 | prot_pool => prot_Q9M2T9 | chloroplast | - | OVA1 | -
usage_prot_Q9M2W3 | prot_pool => prot_Q9M2W3 | chloroplast | - | PGPS2 | -
usage_prot_Q9M336 | prot_pool => prot_Q9M336 | chloroplast | - | UPP | -
usage_prot_Q9M401 | prot_pool => prot_Q9M401 | chloroplast | - | BCAT3 | -
usage_prot_Q9M591 | prot_pool => prot_Q9M591 | chloroplast | - | CRD1 | -
usage_prot_Q9M5K2 | prot_pool => prot_Q9M5K2 | chloroplast | - | mtLPD2 | -
usage_prot_Q9M5K3 | prot_pool => prot_Q9M5K3 | chloroplast | - | mtLPD1 | -
usage_prot_Q9M876 | prot_pool => prot_Q9M876 | chloroplast | - | EMB2768 | -
usage_prot_Q9M879 | prot_pool => prot_Q9M879 | chloroplast | - | AT3G02630 | -
usage_prot_Q9M880 | prot_pool => prot_Q9M880 | chloroplast | - | AT3G02620 | -
usage_prot_Q9M881 | prot_pool => prot_Q9M881 | chloroplast | - | AT3G02610 | -
usage_prot_Q9M8D3 | prot_pool => prot_Q9M8D3 | chloroplast | - | PUR4 | -
usage_prot_Q9M8M7 | prot_pool => prot_Q9M8M7 | chloroplast | - | WIN1 | -
usage_prot_Q9M903 | prot_pool => prot_Q9M903 | chloroplast | - | PDE320 | -
usage_prot_Q9M9V6 | prot_pool => prot_Q9M9V6 | chloroplast | - | ICS2 | -
usage_prot_Q9M9W8 | prot_pool => prot_Q9M9W8 | chloroplast | - | PLDP2 | -
usage_prot_Q9M9Y8 | prot_pool => prot_Q9M9Y8 | chloroplast | - | CRTISO | -
usage_prot_Q9MA46 | prot_pool => prot_Q9MA46 | chloroplast | - | DGL | -
usage_prot_Q9MAC8 | prot_pool => prot_Q9MAC8 | chloroplast | - | SS2 | -
usage_prot_Q9MAP5 | prot_pool => prot_Q9MAP5 | chloroplast | - | SBT3.3 | -
usage_prot_Q9MAP7 | prot_pool => prot_Q9MAP7 | chloroplast | - | SBT3.5 | -
usage_prot_Q9MAQ0 | prot_pool => prot_Q9MAQ0 | chloroplast | - | GBSS1 | -
usage_prot_Q9MBA1 | prot_pool => prot_Q9MBA1 | chloroplast | - | CH1 | -
usage_prot_Q9S702 | prot_pool => prot_Q9S702 | chloroplast | - | AK3 | -
usage_prot_Q9S714 | prot_pool => prot_Q9S714 | chloroplast | - | PSAE-2 | -
usage_prot_Q9S726 | prot_pool => prot_Q9S726 | chloroplast | - | EMB3119 | -
usage_prot_Q9S756 | prot_pool => prot_Q9S756 | chloroplast | - | FER4 | -
usage_prot_Q9S762 | prot_pool => prot_Q9S762 | chloroplast | - | ATP-PRT1 | -
usage_prot_Q9S795 | prot_pool => prot_Q9S795 | chloroplast | - | ALDH10A8 | -
usage_prot_Q9S7B5 | prot_pool => prot_Q9S7B5 | chloroplast | - | MTO2 | -
usage_prot_Q9S7D1 | prot_pool => prot_Q9S7D1 | chloroplast | - | DGD1 | -
usage_prot_Q9S7D8 | prot_pool => prot_Q9S7D8 | chloroplast | - | APS4 | -
usage_prot_Q9S7E4 | prot_pool => prot_Q9S7E4 | chloroplast | - | FDH | -
usage_prot_Q9S7E9 | prot_pool => prot_Q9S7E9 | chloroplast | - | AOAT2 | -
usage_prot_Q9S7H1 | prot_pool => prot_Q9S7H1 | chloroplast | - | PSAD-1 | -
usage_prot_Q9S7H8 | prot_pool => prot_Q9S7H8 | chloroplast | - | EDS16 | -
usage_prot_Q9S7N7 | prot_pool => prot_Q9S7N7 | chloroplast | - | PSAG | -
usage_prot_Q9S829 | prot_pool => prot_Q9S829 | chloroplast | - | NdhO | -
usage_prot_Q9S831 | prot_pool => prot_Q9S831 | chloroplast | - | PSAE-1 | -
usage_prot_Q9S841 | prot_pool => prot_Q9S841 | chloroplast | - | PSBO2 | -
usage_prot_Q9S9N6 | prot_pool => prot_Q9S9N6 | chloroplast | - | PnsB1 | -
usage_prot_Q9SA14 | prot_pool => prot_Q9SA14 | chloroplast | - | IMD3 | -
usage_prot_Q9SA18 | prot_pool => prot_Q9SA18 | chloroplast | - | AK-HSDH I | -
usage_prot_Q9SA56 | prot_pool => prot_Q9SA56 | chloroplast | - | PSAD-2 | -
usage_prot_Q9SA96 | prot_pool => prot_Q9SA96 | chloroplast | - | ADT1 | -
usage_prot_Q9SAC0 | prot_pool => prot_Q9SAC0 | chloroplast | - | Z-ISO | -
usage_prot_Q9SAJ4 | prot_pool => prot_Q9SAJ4 | chloroplast | - | PGK | -
usage_prot_Q9SAJ6 | prot_pool => prot_Q9SAJ6 | chloroplast | - | GAPCP-1 | -
usage_prot_Q9SAK2 | prot_pool => prot_Q9SAK2 | chloroplast | - | GA2 | -
usage_prot_Q9SAU2 | prot_pool => prot_Q9SAU2 | chloroplast | - | RPE | -
usage_prot_Q9SB48 | prot_pool => prot_Q9SB48 | chloroplast | - | ATR1 | -
usage_prot_Q9SCL7 | prot_pool => prot_Q9SCL7 | chloroplast | - | NAGK | -
usage_prot_Q9SCX9 | prot_pool => prot_Q9SCX9 | chloroplast | - | GPDHp | -
usage_prot_Q9SCY0 | prot_pool => prot_Q9SCY0 | chloroplast | - | PGM | -
usage_prot_Q9SCY3 | prot_pool => prot_Q9SCY3 | chloroplast | - | PnsL4 | -
usage_prot_Q9SD76 | prot_pool => prot_Q9SD76 | chloroplast | - | PHS2 | -
usage_prot_Q9SFH9 | prot_pool => prot_Q9SFH9 | chloroplast | - | HEMB1 | -
usage_prot_Q9SGC1 | prot_pool => prot_Q9SGC1 | chloroplast | - | PGM2 | -
usage_prot_Q9SGD6 | prot_pool => prot_Q9SGD6 | chloroplast | - | ADT6 | -
usage_prot_Q9SGH4 | prot_pool => prot_Q9SGH4 | chloroplast | - | PnsL3 | -
usage_prot_Q9SH24 | prot_pool => prot_Q9SH24 | chloroplast | - | AT1G63380 | -
usage_prot_Q9SH69 | prot_pool => prot_Q9SH69 | chloroplast | - | AT1G64190 | -
usage_prot_Q9SHE8 | prot_pool => prot_Q9SHE8 | chloroplast | - | PSAF | -
usage_prot_Q9SHP0 | prot_pool => prot_Q9SHP0 | chloroplast | - | AT2G17630 | -
usage_prot_Q9SI61 | prot_pool => prot_Q9SI61 | chloroplast | - | ASE1 | -
usage_prot_Q9SI64 | prot_pool => prot_Q9SI64 | chloroplast | - | ADC1 | -
usage_prot_Q9SI93 | prot_pool => prot_Q9SI93 | chloroplast | - | MGDC | -
usage_prot_Q9SIB9 | prot_pool => prot_Q9SIB9 | chloroplast | - | ACO3 | -
usage_prot_Q9SIE1 | prot_pool => prot_Q9SIE1 | chloroplast | - | AAT | -
usage_prot_Q9SIE3 | prot_pool => prot_Q9SIE3 | chloroplast | - | AT2G22230 | -
usage_prot_Q9SIK1 | prot_pool => prot_Q9SIK1 | chloroplast | - | APL4 | -
usage_prot_Q9SIN9 | prot_pool => prot_Q9SIN9 | chloroplast | - | AT2G31690 | -
usage_prot_Q9SJ05 | prot_pool => prot_Q9SJ05 | chloroplast | - | SK1 | -
usage_prot_Q9SJ89 | prot_pool => prot_Q9SJ89 | chloroplast | - | AT2G04700 | -
usage_prot_Q9SJD4 | prot_pool => prot_Q9SJD4 | chloroplast | - | LACS8 | -
usage_prot_Q9SJE1 | prot_pool => prot_Q9SJE1 | chloroplast | - | ALB1 | -
usage_prot_Q9SJE2 | prot_pool => prot_Q9SJE2 | chloroplast | - | FATB | -
usage_prot_Q9SJU4 | prot_pool => prot_Q9SJU4 | chloroplast | - | FBA1 | -
usage_prot_Q9SJX1 | prot_pool => prot_Q9SJX1 | chloroplast | - | HEMA3 | -
usage_prot_Q9SK84 | prot_pool => prot_Q9SK84 | chloroplast | - | AT1G22410 | -
usage_prot_Q9SKI3 | prot_pool => prot_Q9SKI3 | chloroplast | - | PSBX | -
usage_prot_Q9SKP6 | prot_pool => prot_Q9SKP6 | chloroplast | - | TIM | -
usage_prot_Q9SKU8 | prot_pool => prot_Q9SKU8 | chloroplast | - | AT2G20690 | -
usage_prot_Q9SLA8 | prot_pool => prot_Q9SLA8 | chloroplast | - | MOD1 | -
usage_prot_Q9SN86 | prot_pool => prot_Q9SN86 | chloroplast | - | MDH | -
usage_prot_Q9SNY3 | prot_pool => prot_Q9SNY3 | chloroplast | - | GMD1 | -
usage_prot_Q9SPK5 | prot_pool => prot_Q9SPK5 | chloroplast | - | THFS | -
usage_prot_Q9SQI8 | prot_pool => prot_Q9SQI8 | chloroplast | - | LTA2 | -
usage_prot_Q9SQR2 | prot_pool => prot_Q9SQR2 | chloroplast | - | AT3G04000 | -
usage_prot_Q9SQR4 | prot_pool => prot_Q9SQR4 | chloroplast | - | AT3G03980 | -
usage_prot_Q9SQT8 | prot_pool => prot_Q9SQT8 | chloroplast | - | MEE32 | -
usage_prot_Q9SR43 | prot_pool => prot_Q9SR43 | chloroplast | - | HY2 | -
usage_prot_Q9SRL5 | prot_pool => prot_Q9SRL5 | chloroplast | - | FER2 | -
usage_prot_Q9SRV5 | prot_pool => prot_Q9SRV5 | chloroplast | - | MS2 | -
usage_prot_Q9SSE7 | prot_pool => prot_Q9SSE7 | chloroplast | - | ADT2 | -
usage_prot_Q9SSP5 | prot_pool => prot_Q9SSP5 | chloroplast | - | AT1G72810 | -
usage_prot_Q9SSQ9 | prot_pool => prot_Q9SSQ9 | chloroplast | - | PLDALPHA2 | -
usage_prot_Q9STG9 | prot_pool => prot_Q9STG9 | chloroplast | - | ASE2 | -
usage_prot_Q9STY4 | prot_pool => prot_Q9STY4 | chloroplast | - | PHS1 | -
usage_prot_Q9SUI4 | prot_pool => prot_Q9SUI4 | chloroplast | - | PSAL | -
usage_prot_Q9SUI5 | prot_pool => prot_Q9SUI5 | chloroplast | - | PSAK | -
usage_prot_Q9SUI6 | prot_pool => prot_Q9SUI6 | chloroplast | - | PSAH2 | -
usage_prot_Q9SUI7 | prot_pool => prot_Q9SUI7 | chloroplast | - | PSAH-1 | -
usage_prot_Q9SUM3 | prot_pool => prot_Q9SUM3 | chloroplast | - | ATR2 | -
usage_prot_Q9SV64 | prot_pool => prot_Q9SV64 | chloroplast | - | AT4G13050 | -
usage_prot_Q9SV68 | prot_pool => prot_Q9SV68 | chloroplast | - | AT4G13010 | -
usage_prot_Q9SW18 | prot_pool => prot_Q9SW18 | chloroplast | - | CHLM | -
usage_prot_Q9SY73 | prot_pool => prot_Q9SY73 | chloroplast | - | AT1G10310 | -
usage_prot_Q9SYH1 | prot_pool => prot_Q9SYH1 | chloroplast | - | RSH3 | -
usage_prot_Q9SZ30 | prot_pool => prot_Q9SZ30 | chloroplast | - | AT-HF | -
usage_prot_Q9SZ42 | prot_pool => prot_Q9SZ42 | chloroplast | - | FADA | -
usage_prot_Q9SZ54 | prot_pool => prot_Q9SZ54 | chloroplast | - | GPX7 | -
usage_prot_Q9SZ63 | prot_pool => prot_Q9SZ63 | chloroplast | - | NUDX14 | -
usage_prot_Q9SZR0 | prot_pool => prot_Q9SZR0 | chloroplast | - | AT4G29890 | -
usage_prot_Q9SZX3 | prot_pool => prot_Q9SZX3 | chloroplast | - | AT4G24830 | -
usage_prot_Q9SZZ8 | prot_pool => prot_Q9SZZ8 | chloroplast | - | BETA-OHASE 1 | -
usage_prot_Q9T051 | prot_pool => prot_Q9T051 | chloroplast | - | PLDGAMMA2 | -
usage_prot_Q9T052 | prot_pool => prot_Q9T052 | chloroplast | - | PLDGAMMA3 | -
usage_prot_Q9T053 | prot_pool => prot_Q9T053 | chloroplast | - | PLDGAMMA1 | -
usage_prot_Q9T0J5 | prot_pool => prot_Q9T0J5 | chloroplast | - | ASE3 | -
usage_prot_Q9T0P4 | prot_pool => prot_Q9T0P4 | chloroplast | - | GLU2 | -
usage_prot_Q9XF91 | prot_pool => prot_Q9XF91 | chloroplast | - | NPQ4 | -
usage_prot_Q9XFS9 | prot_pool => prot_Q9XFS9 | chloroplast | - | DXR | -
usage_prot_Q9XFT3 | prot_pool => prot_Q9XFT3 | chloroplast | - | PSBQA | -
usage_prot_Q9XI60 | prot_pool => prot_Q9XI60 | chloroplast | - | LPP2 | -
usage_prot_Q9XI73 | prot_pool => prot_Q9XI73 | chloroplast | - | PnsL2 | -
usage_prot_Q9ZNZ7 | prot_pool => prot_Q9ZNZ7 | chloroplast | - | GLU1 | -
usage_prot_Q9ZPF5 | prot_pool => prot_Q9ZPF5 | chloroplast | - | ARGAH2 | -
usage_prot_Q9ZR03 | prot_pool => prot_Q9ZR03 | chloroplast | - | PETC | -
usage_prot_Q9ZSK1 | prot_pool => prot_Q9ZSK1 | chloroplast | - | G-TMT | -
usage_prot_Q9ZSS6 | prot_pool => prot_Q9ZSS6 | chloroplast | - | OMR1 | -
usage_prot_Q9ZU32 | prot_pool => prot_Q9ZU32 | chloroplast | - | QPT | -
usage_prot_Q9ZU49 | prot_pool => prot_Q9ZU49 | chloroplast | - | PAP1 | -
usage_prot_Q9ZU52 | prot_pool => prot_Q9ZU52 | chloroplast | - | PDE345 | -
usage_prot_Q9ZU77 | prot_pool => prot_Q9ZU77 | chloroplast | - | AT2G18620 | -
usage_prot_Q9ZUC1 | prot_pool => prot_Q9ZUC1 | chloroplast | - | AOR | -
usage_prot_Q9ZUR7 | prot_pool => prot_Q9ZUR7 | chloroplast | - | AT2G37500 | -
usage_prot_Q9ZUY3 | prot_pool => prot_Q9ZUY3 | chloroplast | - | PD1 | -
usage_prot_Q9ZVN2 | prot_pool => prot_Q9ZVN2 | chloroplast | - | PES1 | -
usage_prot_Q9ZW85 | prot_pool => prot_Q9ZW85 | chloroplast | - | AT2G43090 | -
usage_prot_Q9ZW95 | prot_pool => prot_Q9ZW95 | chloroplast | - | CYP735A2 | -
usage_prot_standard | prot_pool => prot_standard | chloroplast | - | std | -
R02200: valine:(S)-3-methyl-2-oxopentanoate aminotransferase | L-Valine + (S)-3-Methyl-2-oxopentanoic acid + 0.306794 prot_standard => H+, proton + L-Isoleucine + 3-Methyl-2-oxobutanoate | chloroplast | 2.6.1.32 | - | -
R09748: FADH2:NAD+ oxidoreductase | FADH2 + NAD+ + 0.306794 prot_standard => NADH + FAD; Flavin adenine dinucleotide + H+, proton | chloroplast | 1.5.1.36, 1.5.1.37, 1.5.1.45 | - | -